One subsystem of KBase model GCF_000012985.1, a genome-scale metabolic model of Hahella chejuensis KCTC 2396: 10 reactions and 9 genes.
The model file names no subsystems; reactions are grouped by the subsystem or pathway that their identifiers have in BiGG, VMH, KEGG or MetaCyc, so a group may be only a fragment of its pathway.

1. (S)-2-Aceto-2-hydroxybutanoate:NADP+ oxidoreductase (isomerizing), EC 1.1.1.86, 5.4.99.3
   2-Aceto-2-hydroxybutanoate ⇌ (R)-3-Hydroxy-3-methyl-2-oxopentanoate  (cytosol)
   Genes: HCH_RS26585
   KEGG R05069

2. (R)-2,3-Dihydroxy-3-methylpentanoate:NADP+ oxidoreductase (isomerizing), EC 1.1.1.86
   NADP + 2,3-Dihydroxy-3-methylvalerate ⇌ NADPH + H+ + (R)-3-Hydroxy-3-methyl-2-oxopentanoate  (cytosol)
   Genes: HCH_RS26585
   KEGG R05068

3. L-Valine:pyruvate aminotransferase, EC 2.6.1.66
   Pyruvate + L-Valine ⇌ L-Alanine + 3-Methyl-2-oxobutanoate  (cytosol)
   Genes: HCH_RS08625
   KEGG R01215

4. acetyl-CoA:3-methyl-2-oxobutanoate C-acetyltransferase (thioester-hydrolysing, carboxymethyl-forming), EC 2.3.3.13, 4.1.3.12
   H2O + Acetyl-CoA + 3-Methyl-2-oxobutanoate → CoA + H+ + 2-Isopropylmalate  (cytosol)
   Genes: HCH_RS26530 and HCH_RS23100
   KEGG R01213

5. 2-Isopropylmalate hydro-lyase, EC 4.2.1.33
   2-Isopropylmalate ⇌ H2O + 2-Isopropylmaleate  (cytosol)
   Genes: HCH_RS11015 or HCH_RS11010 or (HCH_RS11015 and HCH_RS11010)
   KEGG R03968

6. 3-Isopropylmalate hydro-lyase, EC 4.2.1.33
   3-Isopropylmalate ⇌ H2O + 2-Isopropylmaleate  (cytosol)
   Genes: HCH_RS11015 or HCH_RS11010 or (HCH_RS11015 and HCH_RS11010)
   KEGG R04001

7. 3-Isopropylmalate:NAD+ oxidoreductase, EC 1.1.1.85
   NAD + 3-Isopropylmalate ⇌ NADH + H+ + 2-isopropyl-3-oxosuccinate  (cytosol)
   Genes: HCH_RS11020
   KEGG R04426

8. L-Isoleucine:NAD+ oxidoreductase(deaminating), EC 1.4.1.9
   H2O + NAD + L-Isoleucine ⇌ NADH + NH3 + H+ + 3MOP  (cytosol)
   Genes: HCH_RS01450
   KEGG R02196

9. (R)-2,3-Dihydroxy-3-methylpentanoate hydro-lyase, EC 4.2.1.9
   2,3-Dihydroxy-3-methylvalerate → H2O + 3MOP  (cytosol)
   Genes: HCH_RS26260
   KEGG R05070

10. (R)-2,3-Dihydroxy-3-methylbutanoate:NADP+ oxidoreductase (isomerizing), EC 1.1.1.86
   NADP + 2,3-Dihydroxy-isovalerate ⇌ NADPH + H+ + 2-Oxo-3-hydroxyisovalerate  (cytosol)
   Genes: HCH_RS26585
   KEGG R04440

Genes: HCH_RS26530, HCH_RS23100, HCH_RS26585, HCH_RS08625, HCH_RS11015, HCH_RS11010, HCH_RS11020, HCH_RS01450, HCH_RS26260

Subsystem: Valine, leucine and isoleucine biosynthesis